657316.3 (emmamglass/Bacterial_Pathogens_GENRE_Database): One carbon pool by folate
Organism: Megamonas hypermegale ART12/1
15 reactions and 12 genes.
The model file names no subsystems; reactions are grouped by the subsystem or pathway that their identifiers have in BiGG, VMH, KEGG or MetaCyc, so a group may be only a fragment of its pathway.
Identifiers like mhg:MHY_01720 are KEGG genes, often of other species, which seem to stand in for this genome's matching genes.

1. 5-Formyltetrahydrofolate Cyclo-Ligase, EC 6.3.3.2
   ATP + 5-Formyltetrahydrofolate -> ADP + Phosphate + 5-10-Methenyltetrahydrofolate  (cytosol)
   Genes: mhg:MHY_01720

2. N2-Formyl-N1-(5-phospho-D-ribosyl)glycinamide formyltransferase, EC 2.1.2.2
   Tetrahydrofolate + N-Formyl-GAR + 2 H+ <-> 5-10-Methenyltetrahydrofolate + GAR + H2O  (cytosol)
   Genes: mhg:MHY_10240

3. Methenyltetrahydrofolate Cyclohydrolase, EC 3.5.4.9
   H+ + 10-Formyltetrahydrofolate <-> H2O + 5-10-Methenyltetrahydrofolate  (cytosol)
   Genes: mfun:GXM21_02955

4. Methylenetetrahydrofolate Dehydrogenase (Nadp+), EC 1.5.1.5
   NADPH + 5-10-Methenyltetrahydrofolate <-> NADP + 5-10-Methylenetetrahydrofolate  (cytosol)
   Genes: mfun:GXM21_02955

5. 5-Methyltetrahydrofolate:Nad+ Oxidoreductase, EC 1.5.1.20
   NADH + H+ + 5-10-Methylenetetrahydrofolate <-> NAD + 5-Methyltetrahydrofolate  (cytosol)
   Genes: mfun:GXM21_09900

6. 5,10-methylenetetrahydrofolate reductase (FADH)-(NADP), EC 1.5.1.20
   NADPH + H+ + 5-10-Methylenetetrahydrofolate <-> NADP + 5-Methyltetrahydrofolate  (cytosol)
   Genes: mfun:GXM21_09900

7. RXN-6321, EC 2.1.2.10
   H+ + 5-Formyltetrahydrofolate -> H2O + 5-10-Methenyltetrahydrofolate  (cytosol)
   Genes: mfun:GXM21_00815

8. 10-Formyltetrahydrofolate:L-methionyl-tRNA N-formyltransferase, EC 2.1.2.9
   L-Methionyl-tRNA + 10-Formyltetrahydrofolate <-> N-Formylmethionyl-tRNA + H+ + Tetrahydrofolate  (cytosol)
   Genes: thef:E1B22_08265 or srb:P148_SR1C001G0826 or mhg:MHY_11540 or mfun:GXM21_05485 or mfun:GXM21_11510

9. Formate--Tetrahydrofolate Ligase, EC 6.3.4.3
   Formate + ATP + Tetrahydrofolate <-> ADP + Phosphate + 10-Formyltetrahydrofolate  (cytosol)
   Genes: mhg:MHY_18040

10. 5,6,7,8-Tetrahydrofolate:Nadp+ Oxidoreductase, EC 1.5.1.3
   Folate + 2 NADPH + 2 H+ <-> 2 NADP + Tetrahydrofolate  (cytosol)
   Genes: magq:MGMAQ_1565

11. 5,6,7,8-tetrahydrofolate:NADP+ oxidoreductase, EC 1.5.1.3
   NADP + Tetrahydrofolate <-> NADPH + H+ + Dihydrofolate  (cytosol)
   Genes: magq:MGMAQ_1565

12. Dihydrofolate:NAD+ oxidoreductase, EC 1.5.1.3
   NAD + Dihydrofolate <-> NADH + H+ + Folate  (cytosol)
   Genes: magq:MGMAQ_1565

13. 5,6,7,8-Tetrahydrofolate:NAD+ oxidoreductase, EC 1.5.1.3
   2 NAD + Tetrahydrofolate <-> 2 NADH + 2 H+ + Folate  (cytosol)
   Genes: magq:MGMAQ_1565

14. Dihydrofolate:NADP+ oxidoreductase, EC 1.5.1.3
   NADP + Dihydrofolate <-> NADPH + H+ + Folate  (cytosol)
   Genes: magq:MGMAQ_1565

15. 5,6,7,8-Tetrahydrofolate:NAD+ oxidoreductase, EC 1.5.1.3
   NADH + H+ + Dihydrofolate <-> NAD + Tetrahydrofolate  (cytosol)
   Genes: magq:MGMAQ_1565